Nucleotide Salvage Pathway in an organism or community that the file does not name
Subsystem of modelGb8_bin50 (Angione-Lab/XTREAM-WP2-metabolic-modelling), a genome-scale metabolic model of an organism or community that the file does not name. It holds 21 reactions and 5 genes.
The model file names no subsystems; reactions are grouped by the subsystem or pathway that their identifiers have in BiGG, VMH, KEGG or MetaCyc, so a group may be only a fragment of its pathway.

- AMP + GTP ⇌ ADP + GDP in the cytosol. Adentylate kinase (GTP) (EC 2.7.4.10, 2.7.4.4), no gene assigned.
- CMP + H2O → Cytosine + Alpha-D-Ribose 5-phosphate in the cytosol. CMP nucleosidase (EC 3.2.2.10), no gene assigned.
- Deoxycytidine + H2O + H+ → Deoxyuridine + Ammonium in the cytosol. Deoxycytidine deaminase (EC 3.5.4.5), encoded by NODE_13911_length_6142_cov_17_675538.
- Deoxyuridine + Phosphate ⇌ 2-Deoxy-D-ribose 1-phosphate + Uracil in the cytosol. Deoxyuridine phosphorylase (EC 2.4.2.1, 2.4.2.2, 2.4.2.3, 2.4.2.4), no gene assigned.
- Deoxyadenosine + Phosphate ⇌ 2-Deoxy-D-ribose 1-phosphate + Adenine in the cytosol. Purine-nucleoside phosphorylase (Deoxyadenosine) (EC 2.4.2.1), no gene assigned.
- ATP + Inosine → ADP + H+ + IMP in the cytosol. Insosine kinase (EC 2.7.1.73), no gene assigned.
- ATP + H+ + Nicotinate D-ribonucleotide ⇌ Deamino-NAD+ + Diphosphate in the cytosol. Nicotinate-nucleotide adenylyltransferase (EC 2.7.7.1, 2.7.7.18), no gene assigned.
- GTP + H2O → GDP + H+ + Phosphate in the cytosol. Nucleoside-triphosphatase (GTP) (EC 3.6.1.15, 3.6.1.5, 3.6.5.1, 3.6.5.2, 3.6.5.3, 3.6.5.4, 3.6.5.5, 3.6.5.6), encoded by NODE_192111_length_1160_cov_28_430769 or NODE_46979_length_2998_cov_19_136595.
- CTP + H2O → CDP + H+ + Phosphate in the cytosol. Nucleoside-triphosphatase (CTP) (EC 3.6.1.15, 3.6.1.5), encoded by NODE_82120_length_2087_cov_14_913386.
- CDP + Reduced thioredoxin → DCDP + H2O + Oxidized thioredoxin in the cytosol. Ribonucleoside-diphosphate reductase (CDP) (EC 1.17.4.1), encoded by NODE_1640_length_17288_cov_24_630592.
- ATP + DCDP ⇌ ADP + DCTP in the cytosol. Nucleoside-diphosphate kinase (ATP:dCDP) (EC 2.7.4.6), no gene assigned.
- H+ + Phosphoenolpyruvate + UDP → Pyruvate + UTP in the cytosol. Pyruvate kinase(2) (EC 2.7.1.40), no gene assigned.
- ADP + Reduced thioredoxin → DADP + H2O + Oxidized thioredoxin in the cytosol. Ribonucleoside-diphosphate reductase (ADP) (EC 1.17.4.1), encoded by NODE_1640_length_17288_cov_24_630592.
- ATP + DADP ⇌ ADP + DATP in the cytosol. Nucleoside-diphosphate kinase (ATP:dADP) (EC 2.7.4.6), no gene assigned.
- GDP + Reduced thioredoxin → DGDP + H2O + Oxidized thioredoxin in the cytosol. Ribonucleoside-diphosphate reductase (GDP) (EC 1.17.4.1), encoded by NODE_1640_length_17288_cov_24_630592.
- ATP + DGDP ⇌ ADP + DGTP in the cytosol. Nucleoside-diphosphate kinase (ATP:dGDP) (EC 2.7.4.6), no gene assigned.
- Reduced thioredoxin + UDP → DUDP + H2O + Oxidized thioredoxin in the cytosol. Ribonucleoside-diphosphate reductase (UDP) (EC 1.17.4.1), encoded by NODE_1640_length_17288_cov_24_630592.
- ATP + DUMP ⇌ ADP + DUDP in the cytosol. Uridylate kinase (dUMP) (EC 2.7.4.13, 2.7.4.4, 2.7.4.9), no gene assigned.
- DUMP + 5,10-Methylenetetrahydrofolate → 7,8-Dihydrofolate + DTMP in the cytosol. Thymidylate synthase (EC 2.1.1.45), no gene assigned.
- ATP + DTMP ⇌ ADP + DTDP in the cytosol. DTMP kinase (EC 2.7.4.12, 2.7.4.13, 2.7.4.9), no gene assigned.
- ATP + UMP ⇌ ADP + UDP in the cytosol. UMP kinase (EC 2.7.4.14, 2.7.4.22, 2.7.4.4), no gene assigned.

Genes: NODE_13911_length_6142_cov_17_675538, NODE_192111_length_1160_cov_28_430769, NODE_46979_length_2998_cov_19_136595, NODE_82120_length_2087_cov_14_913386, NODE_1640_length_17288_cov_24_630592